One subsystem of SsalmonicidaATCC50377 (maureencarey/paradigm), a genome-scale metabolic model of an organism or community that the file does not name: 6 reactions and 3 genes.
The model file names no subsystems; reactions are grouped by the subsystem or pathway that their identifiers have in BiGG, VMH, KEGG or MetaCyc, so a group may be only a fragment of its pathway.

- Acetyl-CoA + ATP + Bicarbonate => ADP + H+ + Malonyl CoA + Phosphate in the cytoplasm. Acetyl-CoA carboxylase (EC 6.4.1.2), encoded by SS50377_11133 or SS50377_12361-t26_1-p1.
- Acyl carrier protein + Malonyl CoA => Coenzyme A + Malonyl-[acyl-carrier protein] in the cytoplasm. Malonyl-CoA-ACP transacylase (EC 2.3.1.-, 2.3.1.85, 2.3.1.0, 2.3.1.86, 2.3.1.39), encoded by SS50377_14894.
- Acyl carrier protein + Acetyl-CoA => Acetyl-ACP + Coenzyme A in the cytoplasm. Acetyl-CoA ACP transacylase (EC 2.3.1.-, 2.3.1.180, 2.3.1.41, 2.3.1.179, 2.3.1.85, 2.3.1.86, 2.3.1.38), no gene assigned.
- Acetyl-CoA + Dodecanoyl-CoA (n-C12:0CoA) => 3-Oxotetradecanoyl-CoA + Coenzyme A in the cytoplasm. Acetyl-CoA C-acyltransferase (dodecanoyl-CoA) (r) (EC 2.3.1.16, 2.3.1.9), no gene assigned.
- Tetradecenoyl-CoA (n-C14:1CoA) => Trans-Tetradec-2-enoyl-CoA in the cytoplasm. 3-cis-2-trans-enoyl-CoA isomerase (EC 5.3.3.8), no gene assigned.
- (S)-3-Hydroxyoctanoyl-CoA + Nicotinamide adenine dinucleotide => 3-Oxooctanoyl-CoA + H+ + Nicotinamide adenine dinucleotide - reduced in the cytoplasm. 3-hydroxyacyl-CoA dehydrogenase (3-oxooctanoyl-CoA) (EC 1.1.1.211, 1.1.1.35), no gene assigned.

Genes: SS50377_11133, SS50377_12361-t26_1-p1, SS50377_14894

Subsystem: Membrane Lipid Metabolism